KBase model GCF_001020985.1: Fatty acid elongation
Organism: Corynebacterium mustelae
17 reactions and 7 genes.
The model file names no subsystems; reactions are grouped by the subsystem or pathway that their identifiers have in BiGG, VMH, KEGG or MetaCyc, so a group may be only a fragment of its pathway.

1. (S)-3-Hydroxyhexadecanoyl-CoA:NAD+ oxidoreductase, EC 1.1.1.211, 1.1.1.35
   NAD + (S)-3-Hydroxyhexadecanoyl-CoA <-> NADH + H+ + 3-Oxopalmitoyl-CoA  (cytosol)
   Genes: CMUST_RS11795 and CMUST_RS05165

2. myristoyl-CoA:acetylCoA C-myristoyltransferase, EC 2.3.1.155, 2.3.1.16
   Acetyl-CoA + Myristoyl-CoA <-> CoA + 3-Oxopalmitoyl-CoA  (cytosol)
   Genes: CMUST_RS05115 and CMUST_RS11800

3. Hexanoyl-CoA:acetyl-CoA C-acyltransferase, EC 2.3.1.16
   Acetyl-CoA + Hexanoyl-CoA <-> CoA + 3-Oxooctanoyl-CoA  (cytosol)
   Genes: CMUST_RS05115 and CMUST_RS11800

4. (S)-Hydroxyoctanoyl-CoA:NAD+ oxidoreductase, EC 1.1.1.211, 1.1.1.35
   NAD + (S)-Hydroxyoctanoyl-CoA <-> NADH + H+ + 3-Oxooctanoyl-CoA  (cytosol)
   Genes: CMUST_RS05165 and CMUST_RS11795

5. (S)-Hydroxydecanoyl-CoA hydro-lyase, EC 4.2.1.17, 4.2.1.74
   (S)-Hydroxydecanoyl-CoA <-> H2O + (2E)-Decenoyl-CoA  (cytosol)
   Genes: CMUST_RS05135 and CMUST_RS04630

6. (S)-3-Hydroxydodecanoyl-CoA hydro-lyase, EC 4.2.1.17, 4.2.1.74
   (S)-3-Hydroxydodecanoyl-CoA <-> H2O + (2E)-Dodecenoyl-CoA  (cytosol)
   Genes: CMUST_RS05135 and CMUST_RS04630

7. (S)-3-Hydroxytetradecanoyl-CoA:NAD+ oxidoreductase, EC 1.1.1.211, 1.1.1.35
   NAD + (S)-3-Hydroxytetradecanoyl-CoA <-> NADH + H+ + 3-Oxotetradecanoyl-CoA  (cytosol)
   Genes: CMUST_RS05165 and CMUST_RS11795

8. Lauroyl-CoA:acetyl-CoA C-acyltransferase, EC 2.3.1.16
   Acetyl-CoA + Lauroyl-CoA <-> CoA + 3-Oxotetradecanoyl-CoA  (cytosol)
   Genes: CMUST_RS05115 and CMUST_RS11800

9. (S)-3-Hydroxyhexadecanoyl-CoA hydro-lyase, EC 4.2.1.17, 4.2.1.74
   (S)-3-Hydroxyhexadecanoyl-CoA <-> H2O + (2E)-Hexadecenoyl-CoA  (cytosol)
   Genes: CMUST_RS05135 and CMUST_RS04630

10. (S)-Hydroxydecanoyl-CoA:NAD+ oxidoreductase, EC 1.1.1.211, 1.1.1.35
   NAD + (S)-Hydroxydecanoyl-CoA <-> NADH + H+ + 3-Oxodecanoyl-CoA  (cytosol)
   Genes: CMUST_RS05165 and CMUST_RS11795

11. Octanoyl-CoA:acetyl-CoA C-acyltransferase, EC 2.3.1.16
   Acetyl-CoA + Octanoyl-CoA <-> CoA + 3-Oxodecanoyl-CoA  (cytosol)
   Genes: CMUST_RS05115 and CMUST_RS11800

12. (S)-Hydroxyoctanoyl-CoA hydro-lyase, EC 4.2.1.17, 4.2.1.74
   (S)-Hydroxyoctanoyl-CoA <-> H2O + (2E)-Octenoyl-CoA  (cytosol)
   Genes: CMUST_RS05135 and CMUST_RS04630

13. Decanoyl-CoA:acetyl-CoA C-acyltransferase, EC 2.3.1.16
   Acetyl-CoA + Decanoyl-CoA <-> CoA + 3-Oxododecanoyl-CoA  (cytosol)
   Genes: CMUST_RS05115 and CMUST_RS11800

14. (S)-3-Hydroxydodecanoyl-CoA:NAD+ oxidoreductase, EC 1.1.1.211, 1.1.1.35
   NAD + (S)-3-Hydroxydodecanoyl-CoA <-> NADH + H+ + 3-Oxododecanoyl-CoA  (cytosol)
   Genes: CMUST_RS05165 and CMUST_RS11795

15. (S)-Hydroxyhexanoyl-CoA:NAD+ oxidoreductase, EC 1.1.1.211, 1.1.1.35
   NAD + (S)-Hydroxyhexanoyl-CoA <-> NADH + H+ + 3-Oxohexanoyl-CoA  (cytosol)
   Genes: CMUST_RS05165 and CMUST_RS11795

16. butanoyl-CoA:acetyl-CoA C-butanoyltransferase, EC 2.3.1.16, 2.3.1.9
   Acetyl-CoA + Butyryl-CoA <-> CoA + 3-Oxohexanoyl-CoA  (cytosol)
   Genes: (CMUST_RS05115 and CMUST_RS11800) or (CMUST_RS05115 and CMUST_RS13270 and CMUST_RS11800)

17. (S)-3-Hydroxytetradecanoyl-CoA hydro-lyase, EC 4.2.1.17, 4.2.1.74
   (S)-3-Hydroxytetradecanoyl-CoA <-> H2O + (2E)-Tetradecenoyl-CoA  (cytosol)
   Genes: CMUST_RS05135 and CMUST_RS04630